Gut microbiome atlas model msp_0247: Alanine, aspartate and glutamate metabolism
Organism: [Clostridium] sp. 44 14 & CAG:277 (metagenomic species pangenome msp_0247)
16 reactions.
The model file names no subsystems; reactions are grouped by the subsystem or pathway that their identifiers have in BiGG, VMH, KEGG or MetaCyc, so a group may be only a fragment of its pathway.

1. 2-Oxoglutaramate amidohydrolase (rxn00200), EC 3.5.1.3
   H2O + 2-Oxoglutaramate -> NH3 + 2-Oxoglutarate  (cytosol)

2. L-Glutamate:NADP+ oxidoreductase (transaminating) (rxn00085), EC 1.4.1.13
   NADPH + 2-Oxoglutarate + L-Glutamine + H+ -> NADP + 2 L-Glutamate  (cytosol)

3. L-Glutamate:ammonia ligase (ADP-forming) (rxn00187), EC 6.3.1.2
   ATP + NH3 + L-Glutamate -> ADP + Phosphate + L-Glutamine + H+  (cytosol)

4. L-Glutamine amidohydrolase (rxn00189), EC 3.5.1.2, 3.5.1.38, 6.3.5.5
   H2O + L-Glutamine -> NH3 + L-Glutamate  (cytosol)

5. L-Aspartate:2-oxoglutarate aminotransferase (rxn00260), EC 2.6.1.1
   2-Oxoglutarate + L-Aspartate <-> L-Glutamate + Oxaloacetate  (cytosol)

6. 4-Aminobutanoate:2-oxoglutarate aminotransferase (rxn01204), EC 2.6.1.19
   2-Oxoglutarate + GABA <-> L-Glutamate + 4-Oxobutanoate  (cytosol)

7. L-aspartate:L-glutamine amido-ligase (AMP-forming) (rxn00416), EC 6.3.5.4
   H2O + ATP + L-Aspartate + L-Glutamine -> PPi + AMP + L-Glutamate + L-Asparagine  (cytosol)

8. L-Glutamine:D-fructose-6-phosphate aminotransferase (hexose (rxn00555), EC 2.6.1.16
   L-Glutamine + D-fructose-6-phosphate -> L-Glutamate + D-Glucosamine phosphate  (cytosol)

9. L-Glutamate:NADP+ oxidoreductase (deaminating) (rxn00184), EC 1.4.1.3, 1.4.1.4
   NADPH + NH3 + 2-Oxoglutarate + H+ -> H2O + NADP + L-Glutamate  (cytosol)

10. 2-Oxosuccinamate amidohydrolase (rxn00254), EC 3.5.1.3
   H2O + 2-Oxosuccinamate -> NH3 + Oxaloacetate  (cytosol)

11. L-Aspartic acid:oxygen oxidoreductase (deaminating) (rxn00262), EC 1.4.3.2, 1.4.3.16
   H2O + O2 + L-Aspartate -> NH3 + H2O2 + Oxaloacetate  (cytosol)

12. L-Aspartate:ammonia ligase (AMP-forming) (rxn00340), EC 6.3.1.1
   ATP + NH3 + L-Aspartate -> PPi + AMP + L-Asparagine  (cytosol)

13. L-Citrulline:L-aspartate ligase (AMP-forming) (rxn01434), EC 6.3.4.5
   ATP + L-Aspartate + Citrulline <-> PPi + AMP + L-Argininosuccinate  (cytosol)

14. N-(L-Argininosuccinate) arginie-lyase (rxn00802), EC 4.3.2.1
   L-Argininosuccinate -> L-Arginine + Fumarate  (cytosol)

15. L-Alanine:glyoxylate aminotransferase (rxn00272), EC 2.6.1.44
   L-Alanine + Glyoxalate <-> Pyruvate + Glycine  (cytosol)

16. L-Alanine:NAD+ oxidoreductase (deaminating) (rxn00278), EC 1.4.1.1
   NADH + NH3 + Pyruvate + H+ -> H2O + NAD + L-Alanine  (cytosol)